AGORA2 Clostridioides difficile 002 P50 2011: Alanine and aspartate metabolism
Organism: Clostridioides difficile 002 P50 2011
13 reactions and 25 genes.

reaction | equation | compartment | EC | gene rule | PMID
N-Acetyl-L-Aspartate Amidohydrolase | N-acetyl-L-aspartate(2-) + H2O => Acetate + L-aspartate | cytosol | 3.5.1.15 | HMPREF1122_RS06030 | -
Argininosuccinate Synthase | L-aspartate + ATP + L-citrulline => AMP + N(omega)-(L-Arginino)succinate + H+ + Diphosphate | cytosol | 6.3.4.5 | 997827.4.3193_23.peg | -
Argininosuccinate Lyase | N(omega)-(L-Arginino)succinate <=> L-arginine + Fumarate | cytosol | 4.3.2.1 | 997827.4.1815_25.peg or 997827.4.3663_26.peg | -
Asparagine Synthase (Glutamine-Hydrolysing) | L-aspartate + ATP + L-glutamine + H2O => AMP + L-asparagine + L-glutamate + H+ + Diphosphate | cytosol | 6.3.5.4 | 997827.4.1273_11.peg or 997827.4.3029_11.peg | -
L-Asparagine Amidohydrolase / Cyanoamino Acid Metabolism / Nitrogen Metabolism Ec:3.5.1.1 Ec:3.5.1.38 | L-asparagine + H2O => L-aspartate + Ammonium | cytosol | 3.5.1.38 | 997827.4.217_15.peg or 997827.4.3679_15.peg | -
asparagine synthetase | L-aspartate + ATP + Ammonium => AMP + L-asparagine + H+ + Diphosphate | cytosol | 6.3.1.1 | 997827.4.952.peg | -
L-aspartate 4-carboxy-lyase (L-alanine-forming) | L-aspartate + H+ <=> L-alanine + CO2 | cytosol | 4.1.1.12 | 997827.4.3678.peg | -
Alanine glyoxylate aminotransferase (irreversible) | L-alanine + glyoxylate => Glycine + Pyruvate | cytosol | 2.6.1.44 | HMPREF1122_RS11085 and unknown gene | -
L-alanine dehydrogenase | L-alanine + H2O + NAD+ => H+ + NADH + Ammonium + Pyruvate | cytosol | 1.4.1.1 | - | -
Alanine Racemase | L-alanine <=> D-alanine | cytosol | 5.1.1.1 | 997827.4.386.peg | -
D-alanine--D-alanine ligase (EC 6.3.2.4) | 2 D-alanine + ATP => ADP + D-Alanyl-D-alanine + H+ + phosphate | cytosol | 6.3.2.4 | - | -
L-aspartase | L-aspartate => Fumarate + Ammonium | cytosol | 4.3.1.1 | - | -
Aspartate Transaminase | 2-Oxoglutarate + L-aspartate <=> L-glutamate + Oxaloacetate | cytosol | 2.6.1.1 | 997827.4.2050.peg or 997827.4.2176.peg or 997827.4.2408.peg or 997827.4.2499.peg or 997827.4.2538.peg or 997827.4.2761.peg or 997827.4.3256.peg or 997827.4.3287.peg or 997827.4.3536.peg or 997827.4.364.peg or 997827.4.3647.peg or 997827.4.733.peg or 997827.4.738.peg | -

Genes: HMPREF1122_RS11085, 997827.4.386.peg, 997827.4.1815_25.peg, 997827.4.3663_26.peg, 997827.4.3193_23.peg, 997827.4.1273_11.peg, 997827.4.3029_11.peg, 997827.4.952.peg, 997827.4.3678.peg, 997827.4.2050.peg, 997827.4.2176.peg, 997827.4.2408.peg, 997827.4.2499.peg, 997827.4.2538.peg, 997827.4.2761.peg, 997827.4.3256.peg, 997827.4.3287.peg, 997827.4.3536.peg, 997827.4.364.peg, 997827.4.3647.peg, 997827.4.733.peg, 997827.4.738.peg, HMPREF1122_RS06030, 997827.4.217_15.peg, 997827.4.3679_15.peg